One subsystem of AGORA 1.03 Bacteroides coprophilus DSM 18228, a genome-scale metabolic model of Bacteroides coprophilus DSM 18228: 119 reactions and 10 genes.

reaction | equation | compartment | EC | gene rule | PMID
2-methylpropionyl-ACPmalonyl-[acyl-carrier-protein] C-acyltransferase (decarboxylating) | 2-methylpropionyl-ACP,isobutyryl-ACP + H+ + Malonyl-[acyl-carrier protein] -> 4-methyl-3-oxo-pentanoyl-ACP + acyl carrier protein + CO2 | cytosol | - | 547042.5.peg.1787 and 547042.5.peg.2339 and 547042.5.peg.2340 | -
4-methyl-3-oxo-pentanoyl-ACPNADP+ oxidoreductase | 4-methyl-3-oxo-pentanoyl-ACP + H+ + NADPH <-> 4-methyl-3-hydroxy-pentanoyl-ACP + NADP+ | cytosol | - | 547042.5.peg.2312 | -
4-methyl-3-hydroxy-pentanoyl-ACP hydro-lyase | 4-methyl-3-hydroxy-pentanoyl-ACP -> 4-methyl-trans-pent-2-enoyl-ACP + H2O | cytosol | - | 547042.5.peg.2692 | -
4-methyl-trans-pent-2-enoyl-ACPNAD+ oxidoreductase (A-specific) | 4-methyl-trans-pent-2-enoyl-ACP + H+ + NADH -> 4-methyl-pentanoyl-ACP + NAD+ | cytosol | - | 547042.5.peg.2965 | -
4-methyl-pentanoyl-ACPmalonyl-[acyl-carrier-protein] C-acyltransferase (decarboxylating) | 4-methyl-pentanoyl-ACP + H+ + Malonyl-[acyl-carrier protein] -> 6-methyl-3-oxo-heptanoyl-ACP + acyl carrier protein + CO2 | cytosol | - | 547042.5.peg.1787 and 547042.5.peg.2339 and 547042.5.peg.2340 | -
6-methyl-3-oxo-heptanoyl-ACPNADP+ oxidoreductase | 6-methyl-3-oxo-heptanoyl-ACP + H+ + NADPH <-> 6-methyl-3-hydroxy-heptanoyl-ACP + NADP+ | cytosol | - | 547042.5.peg.2312 | -
6-methyl-3-hydroxy-heptanoyl-ACP hydro-lyase | 6-methyl-3-hydroxy-heptanoyl-ACP -> 6-methyl-trans-hept-2-enoyl-ACP + H2O | cytosol | - | 547042.5.peg.2692 | -
6-methyl-trans-hept-2-enoyl-ACPNAD+ oxidoreductase (A-specific) | 6-methyl-trans-hept-2-enoyl-ACP + H+ + NADH -> 6-methyl-heptanoyl-ACP + NAD+ | cytosol | - | 547042.5.peg.2965 | -
6-methyl-heptanoyl-ACPmalonyl-[acyl-carrier-protein] C-acyltransferase (decarboxylating) | 6-methyl-heptanoyl-ACP + H+ + Malonyl-[acyl-carrier protein] -> 8-methyl-3-oxo-nonanoyl-ACP + acyl carrier protein + CO2 | cytosol | - | 547042.5.peg.1787 and 547042.5.peg.2339 and 547042.5.peg.2340 | -
8-methyl-3-oxo-nonanoyl-ACPNADP+ oxidoreductase | 8-methyl-3-oxo-nonanoyl-ACP + H+ + NADPH <-> 8-methyl-3-hydroxy-nonanoyl-ACP + NADP+ | cytosol | - | 547042.5.peg.2312 | -
8-methyl-3-hydroxy-nonanoyl-ACP hydro-lyase | 8-methyl-3-hydroxy-nonanoyl-ACP -> 8-methyl-trans-non-2-enoyl-ACP + H2O | cytosol | - | 547042.5.peg.2692 | -
8-methyl-trans-non-2-enoyl-ACPNAD+ oxidoreductase (A-specific) | 8-methyl-trans-non-2-enoyl-ACP + H+ + NADH -> 8-methyl-nonanoyl-ACP + NAD+ | cytosol | - | 547042.5.peg.2965 | -
8-methyl-nonanoyl-ACPmalonyl-[acyl-carrier-protein] C-acyltransferase (decarboxylating) | 8-methyl-nonanoyl-ACP + H+ + Malonyl-[acyl-carrier protein] -> 10-methyl-3-oxo-undecanoyl-ACP + acyl carrier protein + CO2 | cytosol | - | 547042.5.peg.1787 and 547042.5.peg.2339 and 547042.5.peg.2340 | -
10-methyl-3-oxo-undecanoyl-ACPNADP+ oxidoreductase | 10-methyl-3-oxo-undecanoyl-ACP + H+ + NADPH <-> 10-methyl-3-hydroxy-undecanoyl-ACP + NADP+ | cytosol | - | 547042.5.peg.2312 | -
10-methyl-3-hydroxy-undecanoyl-ACP hydro-lyase | 10-methyl-3-hydroxy-undecanoyl-ACP -> 10-methyl-trans-undec-2-enoyl-ACP + H2O | cytosol | - | 547042.5.peg.2692 | -
10-methyl-trans-undec-2-enoyl-ACPNAD+ oxidoreductase (A-specific) | 10-methyl-trans-undec-2-enoyl-ACP + H+ + NADH -> 10-methyl-undecanoyl-ACP + NAD+ | cytosol | - | 547042.5.peg.2965 | -
10-methyl-undecanoyl-ACPmalonyl-[acyl-carrier-protein] C-acyltransferase (decarboxylating) | 10-methyl-undecanoyl-ACP + H+ + Malonyl-[acyl-carrier protein] -> 12-methyl-3-oxo-tridecanoyl-ACP + acyl carrier protein + CO2 | cytosol | - | 547042.5.peg.1787 and 547042.5.peg.2339 and 547042.5.peg.2340 | -
12-methyl-3-oxo-tridecanoyl-ACPNADP+ oxidoreductase | 12-methyl-3-oxo-tridecanoyl-ACP + H+ + NADPH <-> 12-methyl-3-hydroxy-tridecanoyl-ACP + NADP+ | cytosol | - | 547042.5.peg.2312 | -
12-methyl-3-hydroxy-tridecanoyl-ACP hydro-lyase | 12-methyl-3-hydroxy-tridecanoyl-ACP -> 12-methyl-trans-tridec-2-enoyl-ACP + H2O | cytosol | - | 547042.5.peg.2692 | -
12-methyl-trans-tridec-2-enoyl-ACPNAD+ oxidoreductase (A-specific) | 12-methyl-trans-tridec-2-enoyl-ACP + H+ + NADH -> 12-methyl-tridecanoyl-ACP + NAD+ | cytosol | - | 547042.5.peg.2965 | -
12-methyl-tridecanoyl-ACPmalonyl-[acyl-carrier-protein] C-acyltransferase (decarboxylating) | 12-methyl-tridecanoyl-ACP + H+ + Malonyl-[acyl-carrier protein] -> 14-methyl-3-oxo-pentadecanoyl-ACP + acyl carrier protein + CO2 | cytosol | - | 547042.5.peg.1787 and 547042.5.peg.2339 and 547042.5.peg.2340 | -
14-methyl-3-oxo-pentadecanoyl-ACPNADP+ oxidoreductase | 14-methyl-3-oxo-pentadecanoyl-ACP + H+ + NADPH <-> 14-methyl-3-hydroxy-pentadecanoyl-ACP + NADP+ | cytosol | - | 547042.5.peg.2312 | -
14-methyl-3-hydroxy-pentadecanoyl-ACP hydro-lyase | 14-methyl-3-hydroxy-pentadecanoyl-ACP -> 14-methyl-trans-pentadec-2-enoyl-ACP + H2O | cytosol | - | 547042.5.peg.2692 | -
14-methyl-trans-pentadec-2-enoyl-ACPNAD+ oxidoreductase (A-specific) | 14-methyl-trans-pentadec-2-enoyl-ACP + H+ + NADH -> 14-methyl-pentadecanoyl-ACP + NAD+ | cytosol | - | 547042.5.peg.2965 | -
acyl-[acyl-carrier-protein] synthetase  (n-C18:0) | acyl carrier protein + ATP + octadecanoate (n-C18:0) -> AMP + Octadecanoyl-ACP (n-C18:0ACP) + Diphosphate | cytosol | 6.2.1.20 | - | -
acyl-[acyl-carrier-protein] synthetase  (n-C12:0) | acyl carrier protein + ATP + laurate -> AMP + Dodecanoyl-ACP (n-C12:0ACP) + Diphosphate | cytosol | 6.2.1. | - | -
3-oxoacyl-[acyl-carrier-protein] synthase (n-C14:0) | Dodecanoyl-ACP (n-C12:0ACP) + H+ + Malonyl-[acyl-carrier protein] -> 3-Oxotetradecanoyl-[acyl-carrier protein] + acyl carrier protein + CO2 | cytosol | 2.3.1.86 | 547042.5.peg.1787 and 547042.5.peg.2339 and 547042.5.peg.2340 | -
3-oxoacyl-[acyl-carrier-protein] reductase (n-C14:0) | 3-Oxotetradecanoyl-[acyl-carrier protein] + H+ + NADPH <-> (R)-3-Hydroxytetradecanoyl-[acyl-carrier protein] + NADP+ | cytosol | 1.1.1.100, 2.3.1.-, 2.3.1.85 | 547042.5.peg.2312 | -
3-hydroxyacyl-[acyl-carrier-protein] dehydratase (n-C14:0) | (R)-3-Hydroxytetradecanoyl-[acyl-carrier protein] -> H2O + trans-Tetradec-2-enoyl-[acyl-carrier protein] | cytosol | 2.3.1.-, 2.3.1.85, 2.3.1.86 | 547042.5.peg.2692 | -
enoyl-[acyl-carrier-protein] reductase (NADH) (n-C14:0) | H+ + NADH + trans-Tetradec-2-enoyl-[acyl-carrier protein] -> Myristoyl-ACP (n-C14:0ACP) + NAD+ | cytosol | 2.3.1.- | 547042.5.peg.2965 | -
3-oxoacyl-[acyl-carrier-protein] synthase (n-C16:0) | H+ + Malonyl-[acyl-carrier protein] + Myristoyl-ACP (n-C14:0ACP) -> 3-Oxohexadecanoyl-[acyl-carrier protein] + acyl carrier protein + CO2 | cytosol | 2.3.1.86 | 547042.5.peg.1787 and 547042.5.peg.2339 and 547042.5.peg.2340 | -
3-oxoacyl-[acyl-carrier-protein] reductase (n-C16:0) | 3-Oxohexadecanoyl-[acyl-carrier protein] + H+ + NADPH <-> R-3-hydroxypalmitoyl-[acyl-carrier protein] + NADP+ | cytosol | 1.1.1.100, 2.3.1.-, 2.3.1.85 | 547042.5.peg.2312 | -
3-hydroxyacyl-[acyl-carrier-protein] dehydratase (n-C16:0) | R-3-hydroxypalmitoyl-[acyl-carrier protein] -> H2O + trans-Hexadec-2-enoyl-[acyl-carrier protein] | cytosol | 2.3.1.-, 2.3.1.85, 2.3.1.86 | 547042.5.peg.2692 | -
enoyl-[acyl-carrier-protein] reductase (NADH) (n-C16:0) | H+ + NADH + trans-Hexadec-2-enoyl-[acyl-carrier protein] -> NAD+ + Palmitoyl-ACP (n-C16:0ACP) | cytosol | 1.3.1.9 | 547042.5.peg.2965 | -
3-oxoacyl-[acyl-carrier-protein] synthase (n-C18:0) | H+ + Malonyl-[acyl-carrier protein] + Palmitoyl-ACP (n-C16:0ACP) -> 3-Oxooctadecanoyl-[acyl-carrier protein] + acyl carrier protein + CO2 | cytosol | 2.3.1.41 | 547042.5.peg.1787 and 547042.5.peg.2339 and 547042.5.peg.2340 | -
3-oxoacyl-[acyl-carrier-protein] reductase (n-C18:0) | 3-Oxooctadecanoyl-[acyl-carrier protein] + H+ + NADPH <-> (R)-3-Hydroxyoctadecanoyl-[acyl-carrier protein] + NADP+ | cytosol | 1.1.1.100 | 547042.5.peg.2312 | -
3-hydroxyacyl-[acyl-carrier-protein] dehydratase (n-C18:0) | (R)-3-Hydroxyoctadecanoyl-[acyl-carrier protein] -> H2O + trans-octadec-2-enoyl-[acyl-carrier protein] | cytosol | 2.3.1.-, 4.2.1.-, 4.2.1.61 | 547042.5.peg.2692 | -
enoyl-[acyl-carrier-protein] reductase (NADH) (n-C18:0) | H+ + NADH + trans-octadec-2-enoyl-[acyl-carrier protein] -> NAD+ + Octadecanoyl-ACP (n-C18:0ACP) | cytosol | 1.3.1.9 | 547042.5.peg.2965 | -
3-hydroxy-palmetoyl-ACP synthesis | 2 H+ + Malonyl-[acyl-carrier protein] + Myristoyl-ACP (n-C14:0ACP) + NADPH -> R-3-hydroxypalmitoyl-[acyl-carrier protein] + acyl carrier protein + CO2 + NADP+ | cytosol | - | - | -
3-hydroxy-myristoyl-ACP synthesis | Dodecanoyl-ACP (n-C12:0ACP) + 2 H+ + Malonyl-[acyl-carrier protein] + NADPH -> (R)-3-Hydroxytetradecanoyl-[acyl-carrier protein] + acyl carrier protein + CO2 + NADP+ | cytosol | - | - | -
3-methylbutanoyl-ACPmalonyl-[acyl-carrier-protein] C-acyltransferase (decarboxylating) | 3-methylbutanoyl-ACP,isovaleryl-ACP + H+ + Malonyl-[acyl-carrier protein] -> 5-methyl-3-oxo-hexanoyl-ACP + acyl carrier protein + CO2 | cytosol | - | 547042.5.peg.1787 and 547042.5.peg.2339 and 547042.5.peg.2340 | -
5-methyl-3-oxo-hexanoyl-ACPNADP+ oxidoreductase | 5-methyl-3-oxo-hexanoyl-ACP + H+ + NADPH <-> 5-methyl-3-hydroxy-hexanoyl-ACP + NADP+ | cytosol | - | 547042.5.peg.2312 | -
5-methyl-3-hydroxy-hexanoyl-ACP hydro-lyase | 5-methyl-3-hydroxy-hexanoyl-ACP -> 5-methyl-trans-hex-2-enoyl-ACP + H2O | cytosol | - | 547042.5.peg.2692 | -
5-methyl-trans-hex-2-enoyl-ACPNAD+ oxidoreductase (A-specific) | 5-methyl-trans-hex-2-enoyl-ACP + H+ + NADH -> 5-methyl-hexanoyl-ACP + NAD+ | cytosol | - | 547042.5.peg.2965 | -
5-methyl-hexanoyl-ACPmalonyl-[acyl-carrier-protein] C-acyltransferase (decarboxylating) | 5-methyl-hexanoyl-ACP + H+ + Malonyl-[acyl-carrier protein] -> 7-methyl-3-oxo-octanoyl-ACP + acyl carrier protein + CO2 | cytosol | - | 547042.5.peg.1787 and 547042.5.peg.2339 and 547042.5.peg.2340 | -
7-methyl-3-oxo-octanoyl-ACPNADP+ oxidoreductase | 7-methyl-3-oxo-octanoyl-ACP + H+ + NADPH <-> 7-methyl-3-hydroxy-octanoyl-ACP + NADP+ | cytosol | - | 547042.5.peg.2312 | -
7-methyl-3-hydroxy-octanoyl-ACP hydro-lyase | 7-methyl-3-hydroxy-octanoyl-ACP -> 7-methyl-trans-oct-2-enoyl-ACP + H2O | cytosol | - | 547042.5.peg.2692 | -
7-methyl-trans-oct-2-enoyl-ACPNAD+ oxidoreductase (A-specific) | 7-methyl-trans-oct-2-enoyl-ACP + H+ + NADH -> 7-methyl-octanoyl-ACP + NAD+ | cytosol | - | 547042.5.peg.2965 | -
7-methyl-octanoyl-ACPmalonyl-[acyl-carrier-protein] C-acyltransferase (decarboxylating) | 7-methyl-octanoyl-ACP + H+ + Malonyl-[acyl-carrier protein] -> 9-methyl-3-oxo-decanoyl-ACP + acyl carrier protein + CO2 | cytosol | - | 547042.5.peg.1787 and 547042.5.peg.2339 and 547042.5.peg.2340 | -
9-methyl-3-oxo-decanoyl-ACPNADP+ oxidoreductase | 9-methyl-3-oxo-decanoyl-ACP + H+ + NADPH <-> 9-methyl-3-hydroxy-decanoyl-ACP + NADP+ | cytosol | - | 547042.5.peg.2312 | -
9-methyl-3-hydroxy-decanoyl-ACP hydro-lyase | 9-methyl-3-hydroxy-decanoyl-ACP -> 9-methyl-trans-dec-2-enoyl-ACP + H2O | cytosol | - | 547042.5.peg.2692 | -
9-methyl-trans-dec-2-enoyl-ACPNAD+ oxidoreductase (A-specific) | 9-methyl-trans-dec-2-enoyl-ACP + H+ + NADH -> 9-methyl-decanoyl-ACP + NAD+ | cytosol | - | 547042.5.peg.2965 | -
9-methyl-decanoyl-ACPmalonyl-[acyl-carrier-protein] C-acyltransferase (decarboxylating) | 9-methyl-decanoyl-ACP + H+ + Malonyl-[acyl-carrier protein] -> 11-methyl-3-oxo-dodecanoyl-ACP + acyl carrier protein + CO2 | cytosol | - | 547042.5.peg.1787 and 547042.5.peg.2339 and 547042.5.peg.2340 | -
11-methyl-3-oxo-dodecanoyl-ACPNADP+ oxidoreductase | 11-methyl-3-oxo-dodecanoyl-ACP + H+ + NADPH <-> 11-methyl-3-hydroxy-dodecanoyl-ACP + NADP+ | cytosol | - | 547042.5.peg.2312 | -
11-methyl-3-hydroxy-dodecanoyl-ACP hydro-lyase | 11-methyl-3-hydroxy-dodecanoyl-ACP -> 11-methyl-trans-dodec-2-enoyl-ACP + H2O | cytosol | - | 547042.5.peg.2692 | -
11-methyl-trans-dodec-2-enoyl-ACPNAD+ oxidoreductase (A-specific) | 11-methyl-trans-dodec-2-enoyl-ACP + H+ + NADH -> 11-methyl-dodecanoyl-ACP + NAD+ | cytosol | - | 547042.5.peg.2965 | -
11-methyl-dodecanoyl-ACPmalonyl-[acyl-carrier-protein] C-acyltransferase (decarboxylating) | 11-methyl-dodecanoyl-ACP + H+ + Malonyl-[acyl-carrier protein] -> 13-methyl-3-oxo-tetra-decanoyl-ACP + acyl carrier protein + CO2 | cytosol | - | 547042.5.peg.1787 and 547042.5.peg.2339 and 547042.5.peg.2340 | -
13-methyl-3-oxo-tetra-decanoyl-ACPNADP+ oxidoreductase | 13-methyl-3-oxo-tetra-decanoyl-ACP + H+ + NADPH <-> 13-methyl-3-hydroxy-tetra-decanoyl-ACP + NADP+ | cytosol | - | 547042.5.peg.2312 | -
13-methyl-3-hydroxy-tetra-decanoyl-ACP hydro-lyase | 13-methyl-3-hydroxy-tetra-decanoyl-ACP -> 13-methyl-trans-tetra-dec-2-enoyl-ACP + H2O | cytosol | - | 547042.5.peg.2692 | -
13-methyl-trans-tetra-dec-2-enoyl-ACPNAD+ oxidoreductase (A-specific) | 13-methyl-trans-tetra-dec-2-enoyl-ACP + H+ + NADH -> 13-methyl-tetra-decanoyl-ACP + NAD+ | cytosol | - | 547042.5.peg.2965 | -
13-methyl-tetra-decanoyl-ACPmalonyl-[acyl-carrier-protein] C-acyltransferase (decarboxylating) | 13-methyl-tetra-decanoyl-ACP + H+ + Malonyl-[acyl-carrier protein] -> 15-methyl-3-oxo-hexa-decanoyl-ACP + acyl carrier protein + CO2 | cytosol | - | 547042.5.peg.1787 and 547042.5.peg.2339 and 547042.5.peg.2340 | -
15-methyl-3-oxo-hexa-decanoyl-ACPNADP+ oxidoreductase | 15-methyl-3-oxo-hexa-decanoyl-ACP + H+ + NADPH <-> 15-methyl-3-hydroxy-hexa-decanoyl-ACP + NADP+ | cytosol | - | 547042.5.peg.2312 | -
15-methyl-3-hydroxy-hexa-decanoyl-ACP hydro-lyase | 15-methyl-3-hydroxy-hexa-decanoyl-ACP -> 15-methyl-trans-hexa-dec-2-enoyl-ACP + H2O | cytosol | - | 547042.5.peg.2692 | -
15-methyl-trans-hexa-dec-2-enoyl-ACPNAD+ oxidoreductase (A-specific) | 15-methyl-trans-hexa-dec-2-enoyl-ACP + H+ + NADH -> 15-methyl-hexa-decanoyl-ACP + NAD+ | cytosol | - | 547042.5.peg.2965 | -
4-methyl-3-oxo-hexanoyl-ACPmalonyl-[acyl-carrier-protein] C-acyltransferase (decarboxylating) | 2-methylbutanoyl-ACP,2-methylbutyryl-ACP + H+ + Malonyl-[acyl-carrier protein] -> 4-methyl-3-oxo-hexanoyl-ACP + acyl carrier protein + CO2 | cytosol | - | 547042.5.peg.1787 and 547042.5.peg.2339 and 547042.5.peg.2340 | -
4-methyl-3-oxo-hexanoyl-ACPNADP+ oxidoreductase | 4-methyl-3-oxo-hexanoyl-ACP + H+ + NADPH <-> 4-methyl-3-hydroxy-hexanoyl-ACP + NADP+ | cytosol | - | 547042.5.peg.2312 | -
4-methyl-3-hydroxy-hexanoyl-ACP hydro-lyase | 4-methyl-3-hydroxy-hexanoyl-ACP -> 4-methyl-trans-hex-2-enoyl-ACP + H2O | cytosol | - | 547042.5.peg.2692 | -
4-methyl-trans-hex-2-enoyl-ACPNAD+ oxidoreductase (A-specific) | 4-methyl-trans-hex-2-enoyl-ACP + H+ + NADH -> 4-methyl-hexanoyl-ACP + NAD+ | cytosol | - | 547042.5.peg.2965 | -
4-methyl-hexanoyl-ACPmalonyl-[acyl-carrier-protein] C-acyltransferase (decarboxylating) | 4-methyl-hexanoyl-ACP + H+ + Malonyl-[acyl-carrier protein] -> 6-methyl-3-oxo-octanoyl-ACP + acyl carrier protein + CO2 | cytosol | - | 547042.5.peg.1787 and 547042.5.peg.2339 and 547042.5.peg.2340 | -
6-methyl-3-oxo-octanoyl-ACPNADP+ oxidoreductase | 6-methyl-3-oxo-octanoyl-ACP + H+ + NADPH <-> 6-methyl-3-hydroxy-octanoyl-ACP + NADP+ | cytosol | - | 547042.5.peg.2312 | -
6-methyl-3-hydroxy-octanoyl-ACP hydro-lyase | 6-methyl-3-hydroxy-octanoyl-ACP -> 6-methyl-trans-oct-2-enoyl-ACP + H2O | cytosol | - | 547042.5.peg.2692 | -
6-methyl-trans-oct-2-enoyl-ACPNAD+ oxidoreductase (A-specific) | 6-methyl-trans-oct-2-enoyl-ACP + H+ + NADH -> 6-methyl-octanoyl-ACP + NAD+ | cytosol | - | 547042.5.peg.2965 | -
6-methyl-octanoyl-ACPmalonyl-[acyl-carrier-protein] C-acyltransferase (decarboxylating) | 6-methyl-octanoyl-ACP + H+ + Malonyl-[acyl-carrier protein] -> 8-methyl-3-oxo-decanoyl-ACP + acyl carrier protein + CO2 | cytosol | - | 547042.5.peg.1787 and 547042.5.peg.2339 and 547042.5.peg.2340 | -
8-methyl-3-oxo-decanoyl-ACPNADP+ oxidoreductase | 8-methyl-3-oxo-decanoyl-ACP + H+ + NADPH <-> 8-methyl-3-hydroxy-decanoyl-ACP + NADP+ | cytosol | - | 547042.5.peg.2312 | -
8-methyl-3-hydroxy-decanoyl-ACP hydro-lyase | 8-methyl-3-hydroxy-decanoyl-ACP -> 8-methyl-trans-dec-2-enoyl-ACP + H2O | cytosol | - | 547042.5.peg.2692 | -
8-methyl-trans-dec-2-enoyl-ACPNAD+ oxidoreductase (A-specific) | 8-methyl-trans-dec-2-enoyl-ACP + H+ + NADH -> 8-methyl-decanoyl-ACP + NAD+ | cytosol | - | 547042.5.peg.2965 | -
8-methyl-decanoyl-ACPmalonyl-[acyl-carrier-protein] C-acyltransferase (decarboxylating) | 8-methyl-decanoyl-ACP + H+ + Malonyl-[acyl-carrier protein] -> 10-methyl-3-oxo-dodecanoyl-ACP + acyl carrier protein + CO2 | cytosol | - | 547042.5.peg.1787 and 547042.5.peg.2339 and 547042.5.peg.2340 | -
10-methyl-3-oxo-dodecanoyl-ACPNADP+ oxidoreductase | 10-methyl-3-oxo-dodecanoyl-ACP + H+ + NADPH <-> 10-methyl-3-hydroxy-dodecanoyl-ACP + NADP+ | cytosol | - | 547042.5.peg.2312 | -
10-methyl-3-hydroxy-dodecanoyl-ACP hydro-lyase | 10-methyl-3-hydroxy-dodecanoyl-ACP -> 10-methyl-trans-dodec-2-enoyl-ACP + H2O | cytosol | - | 547042.5.peg.2692 | -
10-methyl-trans-dodec-2-enoyl-ACPNAD+ oxidoreductase (A-specific) | 10-methyl-trans-dodec-2-enoyl-ACP + H+ + NADH -> 10-methyl-dodecanoyl-ACP + NAD+ | cytosol | - | 547042.5.peg.2965 | -
10-methyl-dodecanoyl-ACPmalonyl-[acyl-carrier-protein] C-acyltransferase (decarboxylating) | 10-methyl-dodecanoyl-ACP + H+ + Malonyl-[acyl-carrier protein] -> 12-methyl-3-oxo-tetra-decanoyl-ACP + acyl carrier protein + CO2 | cytosol | - | 547042.5.peg.1787 and 547042.5.peg.2339 and 547042.5.peg.2340 | -
12-methyl-3-oxo-tetra-decanoyl-ACPNADP+ oxidoreductase | 12-methyl-3-oxo-tetra-decanoyl-ACP + H+ + NADPH <-> 12-methyl-3-hydroxy-tetra-decanoyl-ACP + NADP+ | cytosol | - | 547042.5.peg.2312 | -
12-methyl-3-hydroxy-tetra-decanoyl-ACP hydro-lyase | 12-methyl-3-hydroxy-tetra-decanoyl-ACP -> 12-methyl-trans-tetra-dec-2-enoyl-ACP + H2O | cytosol | - | 547042.5.peg.2692 | -
12-methyl-trans-tetra-dec-2-enoyl-ACPNAD+ oxidoreductase (A-specific) | 12-methyl-trans-tetra-dec-2-enoyl-ACP + H+ + NADH -> 12-methyl-tetra-decanoyl-ACP + NAD+ | cytosol | - | 547042.5.peg.2965 | -
12-methyl-tetra-decanoyl-ACPmalonyl-[acyl-carrier-protein] C-acyltransferase (decarboxylating) | 12-methyl-tetra-decanoyl-ACP + H+ + Malonyl-[acyl-carrier protein] -> 14-methyl-3-oxo-hexa-decanoyl-ACP + acyl carrier protein + CO2 | cytosol | - | 547042.5.peg.1787 and 547042.5.peg.2339 and 547042.5.peg.2340 | -
14-methyl-3-oxo-hexa-decanoyl-ACPNADP+ oxidoreductase | 14-methyl-3-oxo-hexa-decanoyl-ACP + H+ + NADPH <-> 14-methyl-3-hydroxy-hexa-decanoyl-ACP + NADP+ | cytosol | - | 547042.5.peg.2312 | -
14-methyl-3-hydroxy-hexa-decanoyl-ACP hydro-lyase | 14-methyl-3-hydroxy-hexa-decanoyl-ACP -> 14-methyl-trans-hexa-dec-2-enoyl-ACP + H2O | cytosol | - | 547042.5.peg.2692 | -
14-methyl-trans-hexa-dec-2-enoyl-ACPNAD+ oxidoreductase (A-specific) | 14-methyl-trans-hexa-dec-2-enoyl-ACP + H+ + NADH -> 14-methyl-hexa-decanoyl-ACP + NAD+ | cytosol | - | 547042.5.peg.2965 | -
fatty-acid--CoA ligase (tetradecanoate) | ATP + CoA + tetradecanoate (n-C14:0) <-> AMP + Diphosphate + Tetradecanoyl-CoA (n-C14:0CoA) | cytosol | - | 547042.5.peg.1008 or 547042.5.peg.2092 or 547042.5.peg.721 or 547042.5.peg.754 | -
fatty-acid--CoA ligase (hexadecanoate) | ATP + CoA + Hexadecanoate (n-C16:0) <-> AMP + Palmitoyl-CoA (n-C16:0CoA) + Diphosphate | cytosol | 6.2.1.3 | 547042.5.peg.1008 or 547042.5.peg.2092 or 547042.5.peg.721 or 547042.5.peg.754 | -
Fatty-Acid- Coenzyme A Ligase (Hexadecenoate) | ATP + CoA + Hexadecenoate (n-C16:1) <-> AMP + Hexadecenoyl-CoA (n-C16:1CoA) + Diphosphate | cytosol | - | 547042.5.peg.1008 or 547042.5.peg.2092 or 547042.5.peg.721 or 547042.5.peg.754 | -
fatty-acid--CoA ligase (octadecanoate) | ATP + CoA + octadecanoate (n-C18:0) <-> AMP + Diphosphate + Stearoyl-CoA (n-C18:0CoA) | cytosol | 6.2.1.3 | 547042.5.peg.1008 or 547042.5.peg.2092 or 547042.5.peg.721 or 547042.5.peg.754 | -
fatty-acid--CoA ligase (octadecenoate) | ATP + CoA + octadecenoate (n-C18:1) <-> AMP + Octadecenoyl-CoA (n-C18:1CoA) + Diphosphate | cytosol | - | 547042.5.peg.1008 or 547042.5.peg.2092 or 547042.5.peg.721 or 547042.5.peg.754 | -
fatty-acid--CoA ligase (ANTEISO15) | ATP + CoA + Fatty acid (Anteiso-C15:0) <-> fa4coa,Anteiso-C15:0 CoA Anteisopentadecanoyl-CoA + AMP + Diphosphate | cytosol | - | 547042.5.peg.1008 or 547042.5.peg.2092 or 547042.5.peg.721 or 547042.5.peg.754 | -
fatty-acid--CoA ligase (ANTEISO17) | ATP + CoA + Fatty acid (Anteiso-C17:0) <-> fa12coa,Anteiso-C17:0 CoA Anteisoheptadecanoyl-CoA + AMP + Diphosphate | cytosol | - | 547042.5.peg.1008 or 547042.5.peg.2092 or 547042.5.peg.721 or 547042.5.peg.754 | -
fatty-acid--CoA ligase (ISO14) | ATP + CoA + Fatty acid (Iso-C14:0) <-> AMP + fa1coa,Iso-C14:0 CoA Isotetradecanoyl-CoA + Diphosphate | cytosol | - | 547042.5.peg.1008 or 547042.5.peg.2092 or 547042.5.peg.721 or 547042.5.peg.754 | -
fatty-acid--CoA ligase (ISO15) | ATP + CoA + Fatty acid (Iso-C15:0) <-> AMP + fa3coa,Iso-C15:0 CoA Isopentadecanoyl-CoA + Diphosphate | cytosol | - | 547042.5.peg.1008 or 547042.5.peg.2092 or 547042.5.peg.721 or 547042.5.peg.754 | -
fatty-acid--CoA ligase (ISO16) | ATP + CoA + Fatty acid (iso-C16:0) <-> AMP + fa6coa,Iso-C16:0 CoA Isohexadecanoyl-CoA + Diphosphate | cytosol | - | 547042.5.peg.1008 or 547042.5.peg.2092 or 547042.5.peg.721 or 547042.5.peg.754 | -
fatty-acid--CoA ligase (ISO17) | ATP + CoA + Fatty acid (Iso-C17:0) <-> AMP + fa11coa, Iso-C17:0 CoA Isoheptadecanoyl-CoA + Diphosphate | cytosol | - | 547042.5.peg.1008 or 547042.5.peg.2092 or 547042.5.peg.721 or 547042.5.peg.754 | -
beta-ketoacyl-ACP synthase | Acetyl-ACP + H+ + Malonyl-[acyl-carrier protein] -> acyl carrier protein + Acetoacetyl-ACP + CO2 | cytosol | 2.3.1.-, 2.3.1.179, 2.3.1.180 | 547042.5.peg.1787 and 547042.5.peg.2339 and 547042.5.peg.2340 | -
3-oxoacyl-[acyl-carrier-protein] reductase (n-C4:0) | Acetoacetyl-ACP + H+ + NADPH <-> (3R)-3-Hydroxyacyl-[acyl-carrier protein] + NADP+ | cytosol | 1.1.1.100 | 547042.5.peg.2312 | -
3-hydroxyacyl-[acyl-carrier-protein] dehydratase (n-C4:0) | (3R)-3-Hydroxyacyl-[acyl-carrier protein] -> But-2-enoyl-[acyl-carrier protein] + H2O | cytosol | 4.2.1.58 | 547042.5.peg.2692 | -
enoyl-[acyl-carrier-protein] reductase (NADH) (n-C4:0) | But-2-enoyl-[acyl-carrier protein] + H+ + NADH -> Butyryl-ACP (n-C4:0ACP) + NAD+ | cytosol | 2.3.1.- | 547042.5.peg.2965 | -
3-oxoacyl-[acyl-carrier-protein] synthase (n-C6:0) | Butyryl-ACP (n-C4:0ACP) + H+ + Malonyl-[acyl-carrier protein] -> 3-Oxohexanoyl-[acyl-carrier protein] + acyl carrier protein + CO2 | cytosol | 2.3.1.86 | 547042.5.peg.1787 and 547042.5.peg.2339 and 547042.5.peg.2340 | -
3-oxoacyl-[acyl-carrier-protein] reductase (n-C6:0) | 3-Oxohexanoyl-[acyl-carrier protein] + H+ + NADPH <-> (R)-3-Hydroxyhexanoyl-[acyl-carrier protein] + NADP+ | cytosol | 1.1.1.100, 2.3.1.-, 2.3.1.85 | 547042.5.peg.2312 | -
3-hydroxyacyl-[acyl-carrier-protein] dehydratase (n-C6:0) | (R)-3-Hydroxyhexanoyl-[acyl-carrier protein] -> H2O + trans-Hex-2-enoyl-[acyl-carrier protein] | cytosol | 2.3.1.-, 2.3.1.85, 2.3.1.86 | 547042.5.peg.2692 | -
enoyl-[acyl-carrier-protein] reductase (NADH) (n-C6:0) | H+ + NADH + trans-Hex-2-enoyl-[acyl-carrier protein] -> Hexanoyl-ACP (n-C6:0ACP) + NAD+ | cytosol | 2.3.1.- | 547042.5.peg.2965 | -
3-oxoacyl-[acyl-carrier-protein] synthase (n-C8:0) | H+ + Hexanoyl-ACP (n-C6:0ACP) + Malonyl-[acyl-carrier protein] -> 3-Oxooctanoyl-[acyl-carrier protein] + acyl carrier protein + CO2 | cytosol | 2.3.1.86 | 547042.5.peg.1787 and 547042.5.peg.2339 and 547042.5.peg.2340 | -
3-oxoacyl-[acyl-carrier-protein] reductase (n-C8:0) | 3-Oxooctanoyl-[acyl-carrier protein] + H+ + NADPH <-> (R)-3-Hydroxyoctanoyl-[acyl-carrier protein] + NADP+ | cytosol | 1.1.1.100, 2.3.1.-, 2.3.1.85 | 547042.5.peg.2312 | -
3-hydroxyacyl-[acyl-carrier-protein] dehydratase (n-C8:0) | (R)-3-Hydroxyoctanoyl-[acyl-carrier protein] -> H2O + trans-Oct-2-enoyl-[acyl-carrier protein] | cytosol | 2.3.1.-, 2.3.1.85, 2.3.1.86 | 547042.5.peg.2692 | -
enoyl-[acyl-carrier-protein] reductase (NADH) (n-C8:0) | H+ + NADH + trans-Oct-2-enoyl-[acyl-carrier protein] -> NAD+ + Octanoyl-ACP (n-C8:0ACP) | cytosol | 2.3.1.- | 547042.5.peg.2965 | -
3-oxoacyl-[acyl-carrier-protein] synthase (n-C10:0) | H+ + Malonyl-[acyl-carrier protein] + Octanoyl-ACP (n-C8:0ACP) -> 3-Oxodecanoyl-[acyl-carrier protein] + acyl carrier protein + CO2 | cytosol | 2.3.1.86 | 547042.5.peg.1787 and 547042.5.peg.2339 and 547042.5.peg.2340 | -
3-oxoacyl-[acyl-carrier-protein] reductase (n-C10:0) | 3-Oxodecanoyl-[acyl-carrier protein] + H+ + NADPH <-> (R)-3-Hydroxydecanoyl-[acyl-carrier protein] + NADP+ | cytosol | 1.1.1.100, 2.3.1.-, 2.3.1.85 | 547042.5.peg.2312 | -
3-hydroxyacyl-[acyl-carrier-protein] dehydratase (n-C10:0) | (R)-3-Hydroxydecanoyl-[acyl-carrier protein] -> H2O + trans-Dec-2-enoyl-[acyl-carrier protein] | cytosol | 2.3.1.-, 2.3.1.85, 2.3.1.86 | 547042.5.peg.2692 | -
enoyl-[acyl-carrier-protein] reductase (NADH) (n-C10:0) | H+ + NADH + trans-Dec-2-enoyl-[acyl-carrier protein] -> Decanoyl-ACP (n-C10:0ACP) + NAD+ | cytosol | 2.3.1.- | 547042.5.peg.2965 | -
3-oxoacyl-[acyl-carrier-protein] synthase (n-C12:0) | Decanoyl-ACP (n-C10:0ACP) + H+ + Malonyl-[acyl-carrier protein] -> 3-Oxododecanoyl-[acyl-carrier protein] + acyl carrier protein + CO2 | cytosol | 2.3.1.86 | 547042.5.peg.1787 and 547042.5.peg.2339 and 547042.5.peg.2340 | -
3-oxoacyl-[acyl-carrier-protein] reductase (n-C12:0) | 3-Oxododecanoyl-[acyl-carrier protein] + H+ + NADPH <-> (R)-3-Hydroxydodecanoyl-[acyl-carrier protein] + NADP+ | cytosol | 1.1.1.100, 2.3.1.-, 2.3.1.85 | 547042.5.peg.2312 | -
3-hydroxyacyl-[acyl-carrier-protein] dehydratase (n-C12:0) | (R)-3-Hydroxydodecanoyl-[acyl-carrier protein] -> H2O + trans-Dodec-2-enoyl-[acyl-carrier protein] | cytosol | 2.3.1.-, 2.3.1.85, 2.3.1.86 | 547042.5.peg.2692 | -
enoyl-[acyl-carrier-protein] reductase (NADH) (n-C12:0) | H+ + NADH + trans-Dodec-2-enoyl-[acyl-carrier protein] -> Dodecanoyl-ACP (n-C12:0ACP) + NAD+ | cytosol | 2.3.1.- | 547042.5.peg.2965 | -

Genes: 547042.5.peg.2692, 547042.5.peg.2312, 547042.5.peg.1787, 547042.5.peg.2339, 547042.5.peg.2340, 547042.5.peg.2965, 547042.5.peg.1008, 547042.5.peg.2092, 547042.5.peg.721, 547042.5.peg.754

Subsystem: Fatty acid synthesis